One subsystem of AGORA2 Streptococcus sanguinis SK160, a genome-scale metabolic model of Streptococcus sanguinis SK160, version 2.01: 8 reactions and 9 genes.

- Acetyl-CoA + L-glutamate => N-acetyl-L-glutamate(2-) + CoA + H+ in the cytosol. N-acetylglutamate synthase (EC 2.3.1.1), encoded by 888812.3.1219_19_1.peg or 888812.3.1219_19_1.peg. MetaNetX MNXR30582.
- N(2)-acetyl-L-ornithine + H2O <=> Acetate + Ornithine in the cytosol. Acetylornithine deacetylase, reversible (EC 3.5.1.14, 3.5.1.16), encoded by 888812.3.1221_8.peg. MetaNetX MNXR30607.
- L-arginine + Glycine <=> guanidinoacetic acid + Ornithine in the cytosol. Glycine Amidinotransferase, Cytosolic (EC 2.1.4.1), encoded by WP_032908308.1 or HMPREF9384_RS09550 or HMPREF9384_RS07035. MetaNetX MNXR100312.
- Carbamoyl phosphate + Ornithine <=> L-citrulline + H+ + phosphate in the cytosol. ornithine carbamoyltransferase (EC 2.1.3.3), encoded by 888812.3.1192_21.peg. MetaNetX MNXR51003.
- H+ + Ornithine => CO2 + Putrescine in the cytosol. Ornithine Decarboxylase (EC 4.1.1.17), encoded by WP_002913136.1 or HMPREF9384_RS00280. Rhea 22967; KEGG R00670; MetaNetX MNXR102209.
- S-Adenosylmethioninamine + Putrescine => 5-Methylthioadenosine + H+ + Spermidine in the cytosol. Spermidine Synthase (EC 2.5.1.16), no gene assigned. KEGG R01920; MetaNetX MNXR95860.
- 2-acetamido-5-oxopentanoate + NADP+ + phosphate <=> N-acetyl-L-gamma-glutamyl phosphate(3-) + H+ + NADPH in the cytosol. N-acetyl-g-glutamyl-phosphate reductase (EC 1.2.1.38), encoded by 888812.3.1220_5.peg. MetaNetX MNXR571.
- L-Glutamate 5-semialdehyde => 1-Pyrroline-5-carboxylate + H2O + H+ in the cytosol. L-Glutamate 5-Semialdehyde Dehydratase (Spontaneous), no gene assigned. Rhea 28237; KEGG R03314; MetaNetX MNXR99897.

Subsystem: Urea cycle